retinoate biosynthesis I in Serinicoccus marinus
Subsystem of Serinicoccus-marinus (paromita98/RECONSTRUCTION-OF-GENOME-SCALE-METABOLIC-MODEL), a genome-scale metabolic model of Serinicoccus marinus. It holds 3 reactions and 4 genes.

- NAD + Retinol <-> H+ + NADH + Retinal in the cytosol. Retinol:NAD+ oxidoreductase (EC 1.1.1.1), no gene assigned.
- H2O + NAD + Retinal <-> 2 H+ + NADH + Tretin M in the cytosol. retinal:NAD+ oxidoreductase (EC 1.2.1.36), encoded by NZ_CP043808_1_1169361_1170830 or NZ_CP043808_1_118565_117198 or NZ_CP043808_1_1233613_1234986 or NZ_CP043808_1_1243224_1244651.
- H2O + NAD + 9-cis-Retinal <-> 2 H+ + NADH + 9-cis-Retinoic acid in the cytosol. retinal:NAD+ oxidoreductase (EC 1.2.1.36), encoded by NZ_CP043808_1_1169361_1170830 or NZ_CP043808_1_118565_117198 or NZ_CP043808_1_1233613_1234986 or NZ_CP043808_1_1243224_1244651.